Path2Models BMID000000142566: Nicotinate and nicotinamide metabolism
Organism: Riemerella anatipestifer (strain RA-GD)
13 reactions and 9 genes.
The model assigns no subsystems; reactions are grouped by the KEGG pathway of their KEGG reaction, so a group may be only a fragment of its pathway. Arrows are two-way because the pipeline did not curate directions.

reaction | equation | compartment | EC | gene rule | PMID
MNXR55871_i: glycerone phosphate:iminosuccinate alkyltransferase (cyclizing) | Iminoaspartate + glycerone phosphate <-> 2 H2O + quinolinate(2-) + phosphate | intracellular | 2.5.1.72 | RIA_0671 | -
MNXR3835_i: Nicotinamide amidohydrolase | H2O + nicotinamide <-> NH4(+) + nicotinate | intracellular | 3.5.1.19 | RIA_1929 | -
MNXR3856_i: Nicotinate D-ribonucleoside:orthophosphate ribosyltransferase | H(+) + nicotinate + alpha-D-ribose 1-phosphate(2-) <-> beta-D-ribosylnicotinate + phosphate | intracellular | 2.4.2.1 | RIA_1590 | -
MNXR3870_i: Nicotinate D-ribonucleotide phosphohydrolase | nicotinate beta-D-ribonucleotide + H2O <-> beta-D-ribosylnicotinate + phosphate | intracellular | 3.1.3.5 | RIA_1047 or RIA_1847 | -
MNXR55749_i: Nicotinate D-ribonucleotide:diphosphate phosphoribosyltransferase | H(+) + nicotinate + 5-phosphoribosyl diphosphate <-> diphosphate(3-) + nicotinate beta-D-ribonucleotide | intracellular | 2.4.2.11 | RIA_0826 | -
MNXR3836_i: ATP:nicotinamide-nucleotide adenylyltransferase | H(+) + nicotinate beta-D-ribonucleotide + ATP <-> diphosphate(3-) + deamido-NAD(2-) | intracellular | 2.7.7.1, 2.7.7.18 | RIA_1374 | -
MNXR3769_i: deamido-NAD+:ammonia ligase (AMP-forming) | H(+) + diphosphate(3-) + AMP + NAD(+) <-> NH4(+) + ATP + deamido-NAD(2-) | intracellular | 6.3.1.5, 6.3.5.1 | RIA_0562 | -
MNXR33034_i: Deamido-NAD+:L-glutamine amido-ligase (AMP-forming) | H2O + ATP + deamido-NAD(2-) + L-glutamine zwitterion <-> H(+) + diphosphate(3-) + AMP + NAD(+) + L-glutamate | intracellular | 6.3.1.5, 6.3.5.1 | RIA_0562 | -
MNXR3827_i: ATP:nicotinamide-nucleotide adenylyltransferase | H(+) + ATP + beta-nicotinamide D-ribonucleotide <-> diphosphate(3-) + NAD(+) | intracellular | 2.7.7.1, 2.7.7.18 | RIA_1374 | -
MNXR3759_i: ATP:NAD+ 2'-phosphotransferase | H(+) + NADP(+) + ADP <-> ATP + NAD(+) | intracellular | 2.7.1.23 | RIA_1310 | -
MNXR3771_i: NADPH:NAD+ oxidoreductase | NADPH + NAD(+) <-> NADH(2-) + NADP(+) | intracellular | 1.6.1.1, 1.6.1.2 | RIA_1310 | -
MNXR15016_i: Nicotinamide ribonucleotide phosphohydrolase | H2O + beta-nicotinamide D-ribonucleotide <-> beta-nicotinamide D-riboside + phosphate | intracellular | 3.1.3.5 | RIA_1047 or RIA_1847 | -
MNXR4360_i: N-Ribosylnicotinamide:orthophosphate ribosyltransferase | H(+) + nicotinamide + alpha-D-ribose 1-phosphate(2-) <-> beta-nicotinamide D-riboside + phosphate | intracellular | 2.4.2.1 | RIA_1590 | -

Genes: RIA_0671, RIA_1047, RIA_1847, RIA_1590, RIA_1374, RIA_0562, RIA_0826, RIA_1929, RIA_1310